One subsystem of The Consensus Genome-Scale Metabolic Model of Yeast (hongzhonglu/digital_cell_course), a genome-scale metabolic model of Saccharomyces cerevisiae S288C: 6 reactions and 2 genes.

- H2O + oxygen + pyridoxamine 5'-phosphate → ammonium + hydrogen peroxide + pyridoxal 5'-phosphate in the cytoplasm. pyridoxamine 5'-phosphate oxidase (EC 1.4.3.5), encoded by PDX3 [YBR035C].
- oxygen + pyridoxine 5'-phosphate → hydrogen peroxide + pyridoxal 5'-phosphate in the cytoplasm. pyridoxine 5'-phosphate oxidase (EC 1.4.3.5), encoded by PDX3 [YBR035C]. rxnDirection curated (PR #227)
- oxygen + pyridoxine → hydrogen peroxide + pyridoxal in the cytoplasm. pyridoxine oxidase (EC 1.4.3.5), encoded by PDX3 [YBR035C].
- ammonium + 2 H2O + 0.5 oxygen + pyridoxal → 2 hydrogen peroxide + pyridoxamine in the cytoplasm. pyridoxal oxidase (EC 1.4.3.5), encoded by PDX3 [YBR035C].
- NADP(+) + pyridoxine ⇌ H+ + NADPH + pyridoxal in the cytoplasm. Pyridoxine:NADP+ 4-oxidoreductase (EC 1.1.1.65), encoded by YPR127W. added after new annotation (PR #142)
- H2O + pyridoxamine 5'-phosphate → phosphate + pyridoxamine in the cytoplasm. pyridoxamine phosphatase, no gene assigned.

Genes: PDX3, YPR127W

Subsystem: Vitamin b6 metabolism